Fructose and mannose metabolism - Bacillus amyloliquefaciens DSM 7
KEGG pathway bao00051
Organism: Bacillus amyloliquefaciens DSM 7 (Prokaryotes > Bacteria > Bacilli > Bacillus)
Genes are placed on KEGG's reference pathway by orthology. The organism may not use every step.
Class: Metabolism > Carbohydrate metabolism

Reactions
D-Fructose 6-phosphate <=> D-Mannose 6-phosphate. D-Mannose 6-phosphate <=> D-Fructose 6-phosphate (R00772, EC 5.3.1.8). Catalysed by mannose-6-phosphate isomerase: manA (BAMF_2515), yvyI (BAMF_3417), gmuF (BAMF_3704).
D-Fructose => D-Fructose 6-phosphate. ATP + D-Fructose <=> ADP + D-Fructose 6-phosphate (R00760, EC 2.7.1.4). Catalysed by fructokinase: fruC (BAMF_0608), gmuE (BAMF_3703).
D-Fructose 6-phosphate => D-Fructose 1,6-bisphosphate. ATP + D-Fructose 6-phosphate <=> ADP + D-Fructose 1,6-bisphosphate (R00756, EC 2.7.1.11). Catalysed by 6-phosphofructokinase 1: pfkA (BAMF_2722).
D-Fructose 1,6-bisphosphate => D-Fructose 6-phosphate. D-Fructose 1,6-bisphosphate + H2O <=> D-Fructose 6-phosphate + Orthophosphate (R00762, EC 3.1.3.11). Catalysed by fructose-1,6-bisphosphatase II: glpX (BAMF_3546); fructose-1,6-bisphosphatase III: fbp (BAMF_3825).
D-Fructose 1,6-bisphosphate <=> D-Glyceraldehyde 3-phosphate. D-Fructose 1,6-bisphosphate <=> Glycerone phosphate + D-Glyceraldehyde 3-phosphate (R01068, EC 4.1.2.13). Catalysed by fructose-bisphosphate aldolase, class II: fbaA (BAMF_3549).
D-Glyceraldehyde 3-phosphate <=> Glycerone phosphate (R01015, EC 5.3.1.1). Catalysed by triosephosphate isomerase (TIM): tpiA (BAMF_3254).
D-Fructose 1-phosphate <=> Glycerone phosphate + D-Glyceraldehyde (R02568, EC 4.1.2.13). Catalysed by fructose-bisphosphate aldolase, class II: fbaA.
D-Fructose 1-phosphate => D-Fructose 1,6-bisphosphate. ATP + D-Fructose 1-phosphate <=> ADP + D-Fructose 1,6-bisphosphate (R13203, EC 2.7.1.56). Catalysed by 1-phosphofructokinase: fruK (BAMF_1513).
D-Fructose => D-Fructose 1-phosphate. Protein N(pi)-phospho-L-histidine + D-Fructose <=> Protein histidine + D-Fructose 1-phosphate (R03232, EC 2.7.1.202). Catalysed by fructose PTS system EIIBC or EIIC component: fruA (BAMF_1514).
D-Mannose => D-Mannose 6-phosphate. Protein N(pi)-phospho-L-histidine + D-Mannose <=> Protein histidine + D-Mannose 6-phosphate (R02630, EC 2.7.1.191). Catalysed by mannose PTS system EIIBCA component: manP (BAMF_2516).
1,4-beta-D-Mannan => D-Mannose. 1,4-beta-D-Mannan + (n-1) H2O <=> n D-Mannose (R01332, EC 3.2.1.78). Catalysed by mannan endo-1,4-beta-mannosidase: gmuG (BAMF_3705).
D-Sorbitol <=> D-Fructose. D-Sorbitol + NAD+ <=> D-Fructose + NADH + H+ (R00875, EC 1.1.1.14). Catalysed by L-iditol 2-dehydrogenase: gutB3 (BAMF_0606).
D-Allose 6-phosphate <=> D-Allulose 6-phosphate (R09030, EC 5.3.1.6). Catalysed by ribose 5-phosphate isomerase B: ywlF (BAMF_3529).
D-Mannitol 1-phosphate <=> D-Fructose 6-phosphate. D-Mannitol 1-phosphate + NAD+ <=> D-Fructose 6-phosphate + NADH + H+ (R00758, EC 1.1.1.17). Catalysed by mannitol-1-phosphate 5-dehydrogenase: mtlD (BAMF_0368).
Mannitol => D-Mannitol 1-phosphate. Protein N(pi)-phospho-L-histidine + Mannitol <=> Protein histidine + D-Mannitol 1-phosphate (R02704, EC 2.7.1.197). Catalysed by mannitol PTS system EIIA component: mtlA2 (BAMF_0367); mannitol PTS system EIICBA or EIICB component: mtlA1 (BAMF_0366).
